Lactobacillus pantheris DSM 15945 = JCM 12539 = NBRC 106106 (Tjmoutinho/Lactobacillus): Galactose metabolism
Organism: Lacticaseibacillus pantheris DSM 15945 = JCM 12539 = NBRC 106106
12 reactions and 16 genes.
The model file names no subsystems; reactions are grouped by the subsystem or pathway that their identifiers have in BiGG, VMH, KEGG or MetaCyc, so a group may be only a fragment of its pathway.

1. UDPglucose 4-epimerase, EC 5.1.3.2
   UDP-glucose <=> UDP-galactose  (cytosol)
   Genes: 1423783_._4_._peg_._777

2. UDP-D-galactopyranose furanomutase, EC 5.4.99.9
   UDP-galactose <=> UDP-D-galacto-1,4-furanose  (cytosol)
   Genes: 1423783_._4_._peg_._771

3. UTP:alpha-D-galactose-1-phosphate uridylyltransferase, EC 2.7.7.10
   UTP + D-Galactose 1-phosphate <=> PPi + UDP-galactose  (cytosol)
   Genes: 1423783_._4_._peg_._2258

4. sucrose glucohydrolase, EC 3.2.1.10, 3.2.1.20, 3.2.1.48
   H2O + Sucrose => D-Glucose + D-Fructose  (cytosol)
   Genes: 1423783_._4_._peg_._2470 or 1423783_._4_._peg_._1383

5. Lactose 6-phosphate 6-phosphogalactohydrolase, EC 3.2.1.85
   H2O + Lactose-6-phosphate => beta-D-Glucose + 6-Phospho-D-galactose  (cytosol)
   Genes: 1423783_._4_._peg_._1327 or 1423783_._4_._peg_._2205

6. D-Galactose 6-phosphate ketol-isomerase, EC 5.3.1.26
   6-Phospho-D-galactose <=> D-Tagatose 6-phosphate  (cytosol)
   Genes: 1423783_._4_._peg_._630 or 1423783_._4_._peg_._631

7. UTP:D-Tagatose 6-phosphate 1-phosphotransferase, EC 2.7.1.11
   UTP + D-Tagatose 6-phosphate <=> UDP + H+ + D-Tagatose 1,6-biphosphate  (cytosol)
   Genes: 1423783_._4_._peg_._1145

8. CTP:D-Tagatose 6-phosphate 1-phosphotransferase, EC 2.7.1.11
   CTP + D-Tagatose 6-phosphate <=> H+ + CDP + D-Tagatose 1,6-biphosphate  (cytosol)
   Genes: 1423783_._4_._peg_._1145

9. ATP:D-tagatose-6-phosphate 1-phosphotransferase, EC 2.7.1.11, 2.7.1.144, 2.7.1.56
   ATP + D-Tagatose 6-phosphate <=> ADP + H+ + D-Tagatose 1,6-biphosphate  (cytosol)
   Genes: ((1423783_._4_._peg_._1373 or 1423783_._4_._peg_._885) and 1423783_._4_._peg_._1308) or 1423783_._4_._peg_._1736 or 1423783_._4_._peg_._1145 or 1423783_._4_._peg_._2259

10. ITP:D-Tagatose 6-phosphate 1-phosphotransferase, EC 2.7.1.11
   ITP + D-Tagatose 6-phosphate <=> H+ + IDP + D-Tagatose 1,6-biphosphate  (cytosol)
   Genes: 1423783_._4_._peg_._1145

11. D-tagatose 1,6-bisphosphate D-glyceraldehyde-3-phosphate-lyase (glycerone-phosphate-forming), EC 4.1.2.40
   D-Tagatose 1,6-biphosphate <=> Glycerone-phosphate + Glyceraldehyde3-phosphate  (cytosol)
   Genes: 1423783_._4_._peg_._2290

12. ATP:D-galactose 1-phosphotransferase, EC 2.7.1.6
   ATP + Galactose <=> ADP + H+ + D-Galactose 1-phosphate  (cytosol)
   Genes: 1423783_._4_._peg_._2259

Genes: 1423783_._4_._peg_._1145, 1423783_._4_._peg_._1373, 1423783_._4_._peg_._885, 1423783_._4_._peg_._1308, 1423783_._4_._peg_._1736, 1423783_._4_._peg_._2259, 1423783_._4_._peg_._777, 1423783_._4_._peg_._2290, 1423783_._4_._peg_._2470, 1423783_._4_._peg_._1383, 1423783_._4_._peg_._771, 1423783_._4_._peg_._630, 1423783_._4_._peg_._631, 1423783_._4_._peg_._2258, 1423783_._4_._peg_._1327, 1423783_._4_._peg_._2205